One subsystem of KBase model GCF_000006865.1, a genome-scale metabolic model of Lactococcus lactis subsp. lactis Il1403: 8 reactions and 8 genes.
The model file names no subsystems; reactions are grouped by the subsystem or pathway that their identifiers have in BiGG, VMH, KEGG or MetaCyc, so a group may be only a fragment of its pathway.

- Xylose <=> D-Lyxulose in the cytosol. D-xylose aldose-ketose-isomerase (EC 5.3.1.5), encoded by L0230. KEGG R01432.
- ATP + D-Lyxulose <=> ADP + H+ + D-Xylulose5-phosphate in the cytosol. ATP:D-xylulose 5-phosphotransferase (EC 2.7.1.17), encoded by L0231. KEGG R01639.
- UTP + Glucose-1-phosphate <=> PPi + UDP-glucose in the cytosol. UTP:alpha-D-glucose-1-phosphate uridylyltransferase (EC 2.7.7.9), encoded by L177590. KEGG R00289.
- D-Galacturonate <=> D-Tagaturonate in the cytosol. D-Galacturonate aldose-ketose-isomerase (EC 5.3.1.12), encoded by L0019. KEGG R01983.
- NAD + D-Mannonate <=> NADH + H+ + D-Fructuronate in the cytosol. D-Mannonate:NAD+ 5-oxidoreductase (EC 1.1.1.57), encoded by L0241. KEGG R02454.
- Glucuronate <=> D-Fructuronate in the cytosol. D-glucuronate aldose-ketose-isomerase (EC 5.3.1.12), encoded by L0019. KEGG R01482.
- NADP + L-Lyxitol <=> NADPH + H+ + L-Arabinose in the cytosol. L-Arabitol:NADP+ 1-oxidoreductase (EC 1.1.1.21), encoded by L66233 and L132617. KEGG R01759.
- D-Mannonate => H2O + 2-keto-3-deoxygluconate in the cytosol. D-mannonate hydro-lyase (EC 4.2.1.8), encoded by L0020. KEGG R05606.

Genes: L0231, L0230, L177590, L0019, L0241, L66233, L132617, L0020

Subsystem: Pentose and glucuronate interconversions